Psychrobacter_sp_S7_bc06_testmultiplegenomes (TheMEMOLab/SalmonMicrobialGenomeAtlas_SMGA): Lipopolysaccharide biosynthesis
Organism: an organism or community that the file does not name
30 reactions and 11 genes.

reaction | equation | compartment | EC | gene rule | PMID
3-deoxy-D-manno-octulosonic-acid 8-phosphate synthease, reversible | D-Arabinose 5-phosphate + Water + Phosphoenolpyruvate <=> 3-Deoxy-D-manno-octulosonate 8-phosphate + hydrogenphosphate | cytosol | - | Psychrobacter_sp._S7_bc06__testmultiplegenomes.RAST.CDS.1975 | -
3-deoxy-manno-octulosonate-8-phosphatase | Water + 3-Deoxy-D-manno-octulosonate 8-phosphate => 3-Deoxy-D-manno-2-octulosonate + hydrogenphosphate | cytosol | 3.1.3.45 | Psychrobacter_sp._S7_bc06__testmultiplegenomes.RAST.CDS.1442 | -
3-deoxy-manno-octulosonate cytidylyltransferase | CTP + 3-Deoxy-D-manno-2-octulosonate => CMP-3-deoxy-D-manno-octulosonate + Diphosphate | cytosol | 2.7.7.38 | Psychrobacter_sp._S7_bc06__testmultiplegenomes.RAST.CDS.1011 | -
3-deoxy-D-manno-octulosonic acid transferase | CMP-3-deoxy-D-manno-octulosonate + KDO-lipid IV(A) <=> CMP + proton + KDO(2)-lipid IV(A) | cytosol | - | Psychrobacter_sp._S7_bc06__testmultiplegenomes.RAST.CDS.751 | -
Endotoxin Synthesis (lauroyl transferase) | Dodecanoyl-ACP (n-C12:0ACP) + KDO(2)-lipid IV(A) => acyl carrier protein + KDO(2)-lipid IV(A) with laurate | cytosol | 2.3.1.241 | Psychrobacter_sp._S7_bc06__testmultiplegenomes.RAST.CDS.1841 or Psychrobacter_sp._S7_bc06__testmultiplegenomes.RAST.CDS.1166 | -
Endotoxin Synthesis (myristoyl transferase) | KDO(2)-lipid IV(A) with laurate + Myristoyl-ACP (n-C14:0ACP) => acyl carrier protein + KDO(2)-lipid (A) | cytosol | 2.3.1.243 | - | -
heptosyltransferase I (LPS core synthesis) | ADP-L-glycero-D-manno-heptose + KDO(2)-lipid (A) => ADP + proton + heptosyl-kdo2-lipidA | cytosol | 2.4 | - | -
heptosyltransferase II (LPS core synthesis) | ADP-L-glycero-D-manno-heptose + heptosyl-kdo2-lipidA => ADP + proton + heptosyl-heptosyl-kdo2-lipidA | cytosol | 2 | - | -
LPS heptose kinase I (LPS core synthesis) | ATP + heptosyl-heptosyl-kdo2-lipidA => ADP + proton + phospho-heptosyl-heptosyl-kdo2-lipidA | cytosol | - | - | -
heptosyltransferase III (LPS core synthesis) | ADP-L-glycero-D-manno-heptose + phospho-heptosyl-heptosyl-kdo2-lipidA => ADP + proton + heptosyl-phospho-heptosyl-heptosyl-kdo2-lipidA | cytosol | - | - | -
LPS heptose kinase II (LPS core synthesis) | ATP + heptosyl-phospho-heptosyl-heptosyl-kdo2-lipidA => ADP + proton + phospho-heptosyl-phospho-heptosyl-heptosyl-kdo2-lipidA | cytosol | - | - | -
3-deoxy-D-manno-octulosonic acid transferase III (LPS core biosynthesis) | CMP-3-deoxy-D-manno-octulosonate + phospho-heptosyl-phospho-heptosyl-heptosyl-kdo2-lipidA => CMP + proton + kdo-phospho-heptosyl-phospho-heptosyl-heptosyl-kdo2-lipidA | cytosol | - | - | -
rhamnosyltransferase I (LPS core biosynthesis) | dTDP-L-rhamnose + kdo-phospho-heptosyl-phospho-heptosyl-heptosyl-kdo2-lipidA => dTDP + proton + inner core oligosaccharide lipid A (E coli) | cytosol | - | - | -
glucosyltransferase I (LPS core synthesis) | inner core oligosaccharide lipid A (E coli) + UDPglucose => glucosyl-inner core oligosaccharide lipid A + proton + UDP | cytosol | - | - | -
galactosyltransferase I (LPS core synthesis) | glucosyl-inner core oligosaccharide lipid A + UDPglucose => galactosyl-glucosyl-inner core oligosaccharide lipid A + proton + UDP | cytosol | - | - | -
glucosyltransferase II (LPS core synthesis) | galactosyl-glucosyl-inner core oligosaccharide lipid A + UDPglucose => glucosyl-galactosyl-glucosyl-inner core oligosaccharide lipid A + proton + UDP | cytosol | - | - | -
glucosyltransferase III (LPS core synthesis) | glucosyl-galactosyl-glucosyl-inner core oligosaccharide lipid A + UDPglucose => glucosyl-glucosyl-galactosyl-glucosyl-inner core oligosaccharide lipid A + proton + UDP | cytosol | - | - | -
heptosyltransferase IV (LPS core synthesis) | ADP-L-glycero-D-manno-heptose + glucosyl-glucosyl-galactosyl-glucosyl-inner core oligosaccharide lipid A => ADP + core oligosaccharide lipid A + proton | cytosol | 2.4.1.56 | - | -
3-deoxy-D-manno-octulosonic acid transferase | CMP-3-deoxy-D-manno-octulosonate + 2,3,23-Tetrakis(beta-hydroxymyristoyl)-D-glucosaminyl-1,6-beta-D-glucosamine 1,4-bisphosphate => CMP + proton + KDO-lipid IV(A) | cytosol | 2.4.99.12 | Psychrobacter_sp._S7_bc06__testmultiplegenomes.RAST.CDS.751 | -
sedoheptulose 7-phosphate isomerase (reversible) | Sedoheptulose 7-phosphate <=> D-Glycero-D-manno-heptose 7-phosphate | cytosol | - | - | -
D-glycero-D-manno-heptose 7-phosphate kinase | ATP + D-Glycero-D-manno-heptose 7-phosphate => ADP + D-Glycero-D-manno-heptose 1,7-bisphosphate + proton | cytosol | - | - | -
D-glycero-D-manno-heptose 1,7-bisphosphate phosphatase | D-Glycero-D-manno-heptose 1,7-bisphosphate + Water => D-Glycero-D-manno-heptose 1-phosphate + hydrogenphosphate | cytosol | - | - | -
D-glycero-D-manno-hepose 1-phosphate adenyltransferase | ATP + D-Glycero-D-manno-heptose 1-phosphate + proton => ADP-D-glycero-D-manno-heptose + Diphosphate | cytosol | 2.7.7.70 | - | -
ADP-D-glycero-D-manno-heptose epimerase | ADP-D-glycero-D-manno-heptose => ADP-L-glycero-D-manno-heptose | cytosol | 5.1.3.20 | - | -
dTDP-4-dehydrorhamnose reductase, reversible | dTDP-4-dehydro-6-deoxy-L-mannose(2-) + proton + Nicotinamide adenine dinucleotide phosphate - reduced <=> dTDP-L-rhamnose + Nicotinamide adenine dinucleotide phosphate | cytosol | - | - | -
UDP-3-O-acetylglucosamine deacetylase | Water + UDP-3-O-(3-hydroxytetradecanoyl)-N-acetylglucosamine => Acetate + UDP-3-O-(3-hydroxytetradecanoyl)-D-glucosamine | cytosol | 3.5.1.108 | Psychrobacter_sp._S7_bc06__testmultiplegenomes.RAST.CDS.2162 | -
UDP-3-O-(3-hydroxymyristoyl)glucosamine acyltransferase | (R)-3-Hydroxytetradecanoyl-[acyl-carrier protein] + UDP-3-O-(3-hydroxytetradecanoyl)-D-glucosamine => acyl carrier protein + proton + UDP-2,3-bis(3-hydroxytetradecanoyl)glucosamine | cytosol | 2.3.1.191 | Psychrobacter_sp._S7_bc06__testmultiplegenomes.RAST.CDS.777 | -
Lipid A disaccaride synthase | 2,3-Bis(3-hydroxytetradecanoyl)-beta-D-glucosaminyl 1-phosphate + UDP-2,3-bis(3-hydroxytetradecanoyl)glucosamine => proton + Lipid A Disaccharide + UDP | cytosol | 2.4.1.182 | Psychrobacter_sp._S7_bc06__testmultiplegenomes.RAST.CDS.1461 | -
Tetraacyldisaccharide 4kinase | ATP + Lipid A Disaccharide => ADP + proton + 2,3,23-Tetrakis(beta-hydroxymyristoyl)-D-glucosaminyl-1,6-beta-D-glucosamine 1,4-bisphosphate | cytosol | 2.7.1.130 | Psychrobacter_sp._S7_bc06__testmultiplegenomes.RAST.CDS.1010 | -
UDP-sugar hydrolase | Water + UDP-2,3-bis(3-hydroxytetradecanoyl)glucosamine => 2 proton + 2,3-Bis(3-hydroxytetradecanoyl)-beta-D-glucosaminyl 1-phosphate + UMP | cytosol | 3.6.1.54 | Psychrobacter_sp._S7_bc06__testmultiplegenomes.RAST.CDS.1822 | -